One subsystem of GCA_900537995.1 (dienerlab/2026_strain_course), a genome-scale metabolic model of an organism or community that the file does not name: 7 reactions and 4 genes.

reaction | equation | compartment | EC | gene rule | PMID
5-Methyltetrahydrofolate:L-homocysteine S-methyltransferase | Homocysteine + 5-Methyltetrahydrofolate -> L-Methionine + Tetrahydrofolate | cytosol | 2.1.1.13 | LR027880_1_3071 | -
Formate:tetrahydrofolate ligase (ADP-forming) | ATP + Formate + Tetrahydrofolate -> Phosphate + ADP + 10-Formyltetrahydrofolate | cytosol | 6.3.4.3 | LR027880_1_1938 | -
5,10-Methenyltetrahydrofolate 5-hydrolase(decyclizing) | H2O + 5-10-Methenyltetrahydrofolate <-> H+ + 10-Formyltetrahydrofolate | cytosol | 3.5.4.9 | LR027880_1_1075 | -
5,10-Methylenetetrahydrofolate:glycine hydroxymethyltransferase | H2O + Glycine + 5-10-Methylenetetrahydrofolate <-> L-Serine + Tetrahydrofolate | cytosol | 2.1.2.1 | LR027880_1_886 | -
5,10-methylenetetrahydromethanopterin:glycine hydroxymethyltransferase | L-Serine + H4MPT -> H2O + Glycine + 5,10-Methylenetetrahydromethanopterin | cytosol | 2.1.2.1 | LR027880_1_886 | - Closed in the default model.
5,10-methylenetetrahydrofolate:NADP+ oxidoreductase | NADP + 5-10-Methylenetetrahydrofolate <-> NADPH + 5-10-Methenyltetrahydrofolate | cytosol | 1.5.1.5 | LR027880_1_1075 | -
5-methyltetrahydropteroyltri-L-glutamate:L-selenohomocysteine Se-methyltransferase | 5-Methyltetrahydropteroyltri-L-glutamate + Selenohomocysteine <-> Tetrahydropteroyltri-L-glutamate + Selenomethionine | cytosol | 2.1.1.13 | LR027880_1_3071 | -

Subsystem: folate transformations I